One subsystem of Path2Models BMID000000142600, a genome-scale metabolic model of Bradyrhizobium oligotrophicum S58: 15 reactions and 15 genes.
The model assigns no subsystems; reactions are grouped by the KEGG pathway of their KEGG reaction, so a group may be only a fragment of its pathway. Arrows are two-way because the pipeline did not curate directions.

1. D-fructose-1,6-bisphosphate D-glyceraldehyde-3-phosphate-lyase (glycerone-phosphate-forming), EC 4.1.2.13
   D-fructofuranose 1,6-bisphosphate(4-) ⇌ D-glyceraldehyde 3-phosphate + glycerone phosphate  (intracellular)
   Genes: S58_RS06050 or fba or fba

2. D-glyceraldehyde-3-phosphate aldose-ketose-isomerase, EC 5.3.1.1
   glycerone phosphate ⇌ D-glyceraldehyde 3-phosphate  (intracellular)
   Genes: tpiA

3. D-Fructose 1-phosphate D-glyceraldehyde-3-phosphate-lyase, EC 4.1.2.13
   D-glyceraldehyde + glycerone phosphate ⇌ D-fructofuranose 1-phosphate(2-)  (intracellular)
   Genes: S58_RS06050 or fba or fba

4. L-Fuculose-1-phosphate lactaldehyde-lyase, EC 4.1.2.17
   (S)-lactaldehyde + glycerone phosphate ⇌ L-fuculose 1-phosphate(2-)  (intracellular)
   Genes: S58_RS14125

5. ATP:D-fructose-6-phosphate 1-phosphotransferase, EC 2.7.1.11
   H(+) + D-fructofuranose 1,6-bisphosphate(4-) + ADP ⇌ ATP + beta-D-fructofuranose 6-phosphate(2-)  (intracellular)
   Genes: S58_RS29205 or glpX or S58_RS28820

6. D-Fructose-1,6-bisphosphate 1-phosphohydrolase, EC 3.1.3.11
   H2O + D-fructofuranose 1,6-bisphosphate(4-) ⇌ beta-D-fructofuranose 6-phosphate(2-) + phosphate  (intracellular)
   Genes: glpX or S58_RS28820 or S58_RS29205

7. ATP:D-fructose 6-phosphotransferase, EC 2.7.1.1, 2.7.1.4
   H(+) + ADP + beta-D-fructofuranose 6-phosphate(2-) ⇌ beta-D-fructofuranose + ATP  (intracellular)
   Genes: S58_RS04900

8. alpha-D-Glucose aldose-ketose-isomerase, EC 5.3.1.5
   alpha-D-glucose ⇌ beta-D-fructofuranose  (intracellular)
   Genes: xylA

9. D-mannose-6-phosphate aldose-ketose-isomerase, EC 5.3.1.8
   beta-D-fructofuranose 6-phosphate(2-) ⇌ D-mannopyranose 6-phosphate(2-)  (intracellular)
   Genes: S58_RS34960

10. Protein-N(pai)-phosphohistidine:sugar N(pai)-phosphotransferase, EC 2.7.1.69
   2 H(+) + D-mannopyranose 6-phosphate(2-) + Protein histidine ⇌ D-mannopyranose + Protein N(pi)-phospho-L-histidine  (intracellular)
   Genes: S58_RS33740

11. ATP:D-mannose 6-phosphotransferase, EC 2.7.1.1, 2.7.1.7
   H(+) + D-mannopyranose 6-phosphate(2-) + ADP ⇌ D-mannopyranose + ATP  (intracellular)
   Genes: S58_RS33740

12. D-mannose 6-phosphate 1,6-phosphomutase, EC 5.4.2.8
   alpha-D-mannose 1-phosphate(2-) ⇌ D-mannopyranose 6-phosphate(2-)  (intracellular)
   Genes: S58_RS33635

13. diphosphate:D-fructose-6-phosphate 1-phosphotransferase, EC 2.7.1.90
   H(+) + D-fructofuranose 1,6-bisphosphate(4-) + phosphate ⇌ diphosphate(3-) + beta-D-fructofuranose 6-phosphate(2-)  (intracellular)
   Genes: glpX or S58_RS28820 or S58_RS29205

14. GDP-L-fucose:NADP+ 4-oxidoreductase (3,5-epimerizing), EC 1.1.1.271
   H(+) + GDP-4-dehydro-6-deoxy-alpha-D-mannose(2-) + NADPH ⇌ GDP-beta-L-fucose(2-) + NADP(+)  (intracellular)
   Genes: S58_RS04190 or fcl

15. GDP-mannose 4,6-hydro-lyase (GDP-4-dehydro-6-deoxy-D-mannose-forming), EC 4.2.1.47
   H2O + GDP-4-dehydro-6-deoxy-alpha-D-mannose(2-) ⇌ GDP-alpha-D-mannose  (intracellular)
   Genes: gmd or gmd

Genes: S58_RS06050, fba, tpiA, S58_RS29205, glpX, S58_RS28820, xylA, S58_RS33740, S58_RS04900, S58_RS34960, S58_RS33635, S58_RS04190, fcl, gmd, S58_RS14125

Subsystem: Fructose and mannose metabolism